Bacterial chemotaxis - Dokdonia sp. Dokd-P16
KEGG pathway dod02030
Organism: Dokdonia sp. Dokd-P16 (Prokaryotes > Bacteria > Bacteroidota > Dokdonia)
The steps and any description are KEGG's general ones. This genome's genes are matched to them by orthology.
Class: Cellular Processes > Cell motility

## Genes
  DCS32_10295: histidine kinase [K13924; EC 2.1.1.80, 3.1.1.61]
  DCS32_07305: cell envelope biogenesis protein OmpA [K02557]
  DCS32_11955: hypothetical protein [K02557]
  DCS32_07795: cell envelope biogenesis protein OmpA [K02557]
